One subsystem of Eggerthella_lenta_DSM11863 (turnbaughlab/2022_Elenta_metabolicReconstructions), a genome-scale metabolic model of Eggerthella lenta: 12 reactions and 24 genes.

1. Sedoheptulose 1,7-bisphosphate D-glyceraldehyde-3-phosphate-lyase, EC 4.1.2, 4.1.2.13
   Sedoheptulose 1,7-bisphosphate <-> Dihydroxyacetone phosphate + D-Erythrose 4-phosphate  (cytosol)
   Genes: Eggerthella_lenta_DSM11863.CDS.2236 or Eggerthella_lenta_DSM11863.CDS.2236_CDS

2. Transaldolase, EC 2.2.1.2
   Glyceraldehyde 3-phosphate + Sedoheptulose 7-phosphate <-> D-Erythrose 4-phosphate + D-Fructose 6-phosphate  (cytosol)
   Genes: Eggerthella_lenta_DSM11863.CDS.2651 or Eggerthella_lenta_DSM11863.CDS.2651_CDS

3. Transketolase, EC 2.2.1.1
   D-Erythrose 4-phosphate + D-xylulose 5-phosphate(2-) <-> D-Fructose 6-phosphate + Glyceraldehyde 3-phosphate  (cytosol)
   Genes: (Eggerthella_lenta_DSM11863.CDS.1546_CDS or Eggerthella_lenta_DSM11863.CDS.1546) or (Eggerthella_lenta_DSM11863.CDS.1545 or Eggerthella_lenta_DSM11863.CDS.1545_CDS)

4. Transketolase, EC 2.2.1.1
   alpha-D-Ribose 5-phosphate + D-xylulose 5-phosphate(2-) <-> Glyceraldehyde 3-phosphate + Sedoheptulose 7-phosphate  (cytosol)
   Genes: (Eggerthella_lenta_DSM11863.CDS.1546 or Eggerthella_lenta_DSM11863.CDS.1546_CDS) or (Eggerthella_lenta_DSM11863.CDS.1545_CDS or Eggerthella_lenta_DSM11863.CDS.1545)

5. beta-D-Glucose:NAD+ 1-oxoreductase
   beta D-glucose + Nicotinamide adenine dinucleotide <-> Gluconolactone + proton + Nicotinamide adenine dinucleotide - reduced  (cytosol)
   Genes: (Eggerthella_lenta_DSM11863.CDS.3118 or Eggerthella_lenta_DSM11863.CDS.3118_CDS) or (Eggerthella_lenta_DSM11863.CDS.3118 or Eggerthella_lenta_DSM11863.CDS.3118_CDS)

6. beta-D-Glucose:NADP+ 1-oxoreductase
   beta D-glucose + Nicotinamide adenine dinucleotide phosphate <-> Gluconolactone + proton + Nicotinamide adenine dinucleotide phosphate - reduced  (cytosol)
   Genes: (Eggerthella_lenta_DSM11863.CDS.3118 or Eggerthella_lenta_DSM11863.CDS.3118_CDS) or (Eggerthella_lenta_DSM11863.CDS.3118_CDS or Eggerthella_lenta_DSM11863.CDS.3118)

7. 6-Phosphogluconolactonase, EC 3.1.1.31
   6-phospho-D-glucono-1,5-lactone + Water -> 6-Phospho-D-gluconate + proton  (cytosol)
   Genes: Eggerthella_lenta_DSM11863.CDS.570 or Eggerthella_lenta_DSM11863.CDS.570_CDS

8. Phosphoribosylpyrophosphate Synthetase, EC 2.7.6.1
   ATP + alpha-D-Ribose 5-phosphate <-> AMP + proton + 5-Phospho-alpha-D-ribose 1-diphosphate  (cytosol)
   Genes: Eggerthella_lenta_DSM11863.CDS.1357_CDS or Eggerthella_lenta_DSM11863.CDS.1357

9. D-Ribulokinase
   ATP + D-ribulose -> ADP + proton + D-ribulose 5-phosphate(2-)  (cytosol)
   Genes: Eggerthella_lenta_DSM11863.CDS.264_CDS or Eggerthella_lenta_DSM11863.CDS.264

10. Ribulose 5-Phosphate 3-Epimerase, EC 5.1.3.1
   D-ribulose 5-phosphate(2-) <-> D-xylulose 5-phosphate(2-)  (cytosol)
   Genes: (Eggerthella_lenta_DSM11863.CDS.870_CDS or Eggerthella_lenta_DSM11863.CDS.870) or (Eggerthella_lenta_DSM11863.CDS.1469 or Eggerthella_lenta_DSM11863.CDS.1469_CDS)

11. Ribose-5-Phosphate Isomerase, EC 5.3.1.6
   alpha-D-Ribose 5-phosphate <-> D-ribulose 5-phosphate(2-)  (cytosol)
   Genes: Eggerthella_lenta_DSM11863.CDS.2145 or Eggerthella_lenta_DSM11863.CDS.2145_CDS

12. Xylitol Dehydrogenase (D-Xyulose-Forming)
   Nicotinamide adenine dinucleotide + xylitol <-> proton + Nicotinamide adenine dinucleotide - reduced + D-xylulose  (cytosol)
   Genes: Eggerthella_lenta_DSM11863.CDS.1483 or Eggerthella_lenta_DSM11863.CDS.1483_CDS

Subsystem: Pentose phosphate pathway